Cardiolipin Biosynthesis CL(16:1(9Z)/18:0/16:1(9Z)/16:1(9Z)) (SMP0093073, PW094094)

Organism: Rattus norvegicus
Category: Metabolic

Description
Cardiolipin (CL) is an important component of the inner mitochondrial membrane where it constitutes about 20% of the total lipid composition. It is essential for the optimal function of numerous enzymes that are involved in mitochondrial energy metabolism (Wikipedia). Cardiolipin biosynthesis occurs mainly in the mitochondria, but there also exists an alternative synthesis route for CDP-diacylglycerol that takes place in the endoplasmic reticulum. This second route may supplement this pathway. All membrane-localized enzymes are coloured dark green in the image. First, dihydroxyacetone phosphate (or glycerone phosphate) from glycolysis is used by the cytosolic enzyme glycerol-3-phosphate dehydrogenase [NAD(+)] to synthesize sn-glycerol 3-phosphate. Second, the mitochondrial outer membrane enzyme glycerol-3-phosphate acyltransferase esterifies an acyl-group to the sn-1 position of sn-glycerol 3-phosphate to form 1-acyl-sn-glycerol 3-phosphate (lysophosphatidic acid or LPA). Third, the enzyme 1-acyl-sn-glycerol-3-phosphate acyltransferase converts LPA into phosphatidic acid (PA or 1,2-diacyl-sn-glycerol 3-phosphate) by esterifying an acyl-group to the sn-2 position of the glycerol backbone. PA is then transferred to the inner mitochondrial membrane to continue cardiolipin synthesis. Fourth, magnesium-dependent phosphatidate cytidylyltransferase catalyzes the conversion of PA into CDP-diacylglycerol. Fifth, CDP-diacylglycerol--glycerol-3-phosphate 3-phosphatidyltransferase synthesizes phosphatidylglycerophosphate (PGP). Sixth, phosphatidylglycerophosphatase and protein-tyrosine phosphatase dephosphorylates PGP to form phosphatidylglycerol (PG). Last, cardiolipin synthase catalyzes the synthesis of cardiolipin by transferring a phosphatidyl group from a second CDP-diacylglycerol to PG. It requires a divalent metal cation cofactor.

Steps
1. NADH + Dihydroxyacetone phosphate + Hydrogen Ion => NAD + Glycerol 3-phosphate; catalysed by Glycerol-3-phosphate dehydrogenase [NAD(+)], cytoplasmic (Gpd1l)
2. Palmitoleyl-CoA + Glycerol 3-phosphate => Coenzyme A + LPA(16:1(9Z)/0:0); catalysed by Glycerol-3-phosphate acyltransferase 2, mitochondrial (Gpat2)
3. Stearoyl-CoA + LPA(16:1(9Z)/0:0) => Coenzyme A + PA(16:1(9Z)/18:0); catalysed by 1-acylglycerol-3-phosphate O-acyltransferase 1
4. Transport: PA(16:1(9Z)/18:0) [Mitochondrial Outer Membrane] => PA(16:1(9Z)/18:0) [Mitochondrial Inner Membrane]
5. PA(16:1(9Z)/18:0) + Cytidine triphosphate => Pyrophosphate + CDP-DG(16:1(9Z)/18:0); catalysed by Phosphatidate cytidylyltransferase (Cds2); EC 2.7.7.41
6. CDP-DG(16:1(9Z)/18:0) + Glycerol 3-phosphate => PGP(16:1(9Z)/18:0) + Cytidine monophosphate; catalysed by CDP-diacylglycerol--glycerol-3-phosphate 3-phosphatidyltransferase (Pgs1); EC 2.7.8.5
7. PGP(16:1(9Z)/18:0) + Water => PG(16:1(9Z)/18:0) + Phosphate; catalysed by Phosphatidylglycerophosphatase and protein-tyrosine phosphatase 1 (Ptpmt1)
8. PG(16:1(9Z)/18:0) + CDP-DG(16:1(9Z)/16:1(9Z)) => Cytidine monophosphate + CL(16:1(9Z)/18:0/16:1(9Z)/16:1(9Z)); catalysed by Cardiolipin synthase (CMP-forming) (Crls1)

Linked pathways
Glycolysis via Dihydroxyacetone phosphate

Proteins
Phosphatidate cytidylyltransferase (Cds2, G3V8W2); Phosphatidylglycerophosphatase and protein-tyrosine phosphatase 1 (Ptpmt1, G3V7B6); CDP-diacylglycerol--glycerol-3-phosphate 3-phosphatidyltransferase (Pgs1, D4A5W8); Cardiolipin synthase (CMP-forming) (Crls1, Q5U2V5); Glycerol-3-phosphate dehydrogenase [NAD(+)] (Gpd1l, D3ZAP9); Glycerol-3-phosphate acyltransferase 2, mitochondrial (Gpat2, D3ZI76); 1-acylglycerol-3-phosphate O-acyltransferase 1

Metabolites
CDP-DG(16:1(9Z)/16:1(9Z)); CDP-DG(16:1(9Z)/18:0); CL(16:1(9Z)/18:0/16:1(9Z)/16:1(9Z)); Coenzyme A; Cytidine monophosphate; Cytidine triphosphate; Dihydroxyacetone phosphate; Glycerol 3-phosphate; Hydrogen Ion; LPA(16:1(9Z)/0:0); NAD; NADH; PA(16:1(9Z)/18:0); PG(16:1(9Z)/18:0); PGP(16:1(9Z)/18:0); Palmitoleyl-CoA; Phosphate; Pyrophosphate; Stearoyl-CoA; Water